EMBL GEMs endosymbiont of Bathymodiolus septemdierum str Myojin knoll Myojin Knoll: Alternate Carbon Metabolism
Organism: endosymbiont of Bathymodiolus septemdierum str Myojin knoll Myojin Knoll
24 reactions and 15 genes.
The model file names no subsystems; reactions are grouped by the subsystem or pathway that their identifiers have in BiGG, VMH, KEGG or MetaCyc, so a group may be only a fragment of its pathway.

1. Arabinose-5-phosphate isomerase (A5PISO), EC 5.3.1.13
   D-Ribulose 5-phosphate <-> D-Arabinose 5-phosphate  (cytosol)
   Genes: WP_066042980.1

2. Acetate-CoA ligase (ADP-forming) (ACCOAL), EC 6.2.1.13
   ATP + Coenzyme A + Propionate (n-C3:0) -> ADP + Phosphate + Propanoyl-CoA  (cytosol)
   Genes: WP_066044711.1

3. Pyruvate synthase (POR3b)
   2-Oxobutanoate + Coenzyme A + Ferredoxin (oxidized form 4:2) <-> CO2 + H+ + Propanoyl-CoA + Ferredoxin (reduced form 4:2)  (cytosol)

4. Butyraldehyde:ferredoxin oxidoreductase (BUTAFDOR)
   Butanal + H2O + Ferredoxin (oxidized form 4:2) <-> Butyrate (n-C4:0) + 3 H+ + Ferredoxin (reduced form 4:2)  (cytosol)

5. 3-methyl-2-oxobutanoate dehydrogenase (ferredoxin) (VOR2b)
   3-Methyl-2-oxobutanoate + Coenzyme A + Ferredoxin (oxidized form 4:2) <-> CO2 + H+ + Isobutyryl-CoA + Ferredoxin (reduced form 4:2)  (cytosol)

6. N-acetylmuramate 6-phosphate hydrolase (ACM6PH), EC 4.2.1.126
   N-acetylmuramate 6-phosphate + H2O -> N-Acetyl-D-glucosamine 6-phosphate + D-Lactate  (cytosol)

7. Alcohol dehydrogenase (glycerol) (ALCD19), EC 1.1.1.72
   D-Glyceraldehyde + H+ + Nicotinamide adenine dinucleotide - reduced <-> Glycerol + Nicotinamide adenine dinucleotide  (cytosol)

8. Aldehyde dehydrogenase (phenylacetaldehyde, NAD) (ALDD19xr), EC 1.2.1.5
   H2O + Nicotinamide adenine dinucleotide + Phenylacetaldehyde <-> 2 H+ + Nicotinamide adenine dinucleotide - reduced + Phenylacetic acid  (cytosol)
   Genes: WP_066043647.1

9. Aldehyde dehydrogenase (acetaldehyde, NAD) (ALDD2x), EC 1.2.1.5
   Acetaldehyde + H2O + Nicotinamide adenine dinucleotide -> Acetate + 2 H+ + Nicotinamide adenine dinucleotide - reduced  (cytosol)
   Genes: WP_066043647.1

10. Aldehyde dehydrogenase (butanal, NAD) (ALDD4)
   Butanal + H2O + Nicotinamide adenine dinucleotide -> Butyrate (n-C4:0) + 2 H+ + Nicotinamide adenine dinucleotide - reduced  (cytosol)
   Genes: WP_066043647.1

11. Allantoate amidohydrolase (ALLTAMH), EC 3.5.3.9
   Allantoate + 2 H+ + 2 H2O -> CO2 + 2 Ammonium + (-)-Ureidoglycolate  (cytosol)

12. 3,5-cyclic-nucleotide phosphodiesterase (CDGUNPD)
   H2O + Cyclic diguanosine monophosphate -> H+ + 5-Phosphoguanylyl(3->5)guanosine  (cytosol)
   Genes: WP_066042841.1 or WP_066045578.1

13. Fructose-1-phosphate kinase (FRUK), EC 2.7.1.56
   ATP + D-Fructose 1-phosphate -> ADP + D-Fructose 1,6-bisphosphate + H+  (cytosol)

14. Glycerol-3-phosphate dehydrogenase (NADP) (G3PD2), EC 1.1.1.94
   Glycerol 3-phosphate + Nicotinamide adenine dinucleotide phosphate <-> Dihydroxyacetone phosphate + H+ + Nicotinamide adenine dinucleotide phosphate - reduced  (cytosol)
   Genes: WP_066042808.1

15. Lactaldehyde dehydrogenase (LCADi), EC 1.2.1.22
   H2O + L-Lactaldehyde + Nicotinamide adenine dinucleotide -> 2 H+ + L-Lactate + Nicotinamide adenine dinucleotide - reduced  (cytosol)
   Genes: WP_066043647.1

16. 2-methylcitrate dehydratase (MCITD), EC 4.2.1.79
   2-Methylcitrate -> Cis-2-Methylaconitate + H2O  (cytosol)

17. 2-methylisocitrate dehydratase (MICITDr), EC 4.2.1.99
   Cis-2-Methylaconitate + H2O <-> Methylisocitrate  (cytosol)
   Genes: WP_066045651.1

18. Phosphoglycolate phosphatase (PGLYCP), EC 3.1.3.18
   2-Phosphoglycolate + H2O -> Glycolate + Phosphate  (cytosol)
   Genes: WP_066044314.1 or WP_066045400.1

19. Glycolate oxidase (GLYCTO2)
   Glycolate + Ubiquinone-8 -> Glyoxylate + Ubiquinol-8  (cytosol)
   Genes: (WP_066045094.1 and WP_066045097.1) or (WP_066045087.1 and WP_066045094.1 and WP_066045097.1)

20. Glycolate oxidase (GLYCTO3)
   Glycolate + Menaquinone 8 -> Glyoxylate + Menaquinol 8  (cytosol)
   Genes: (WP_066045094.1 and WP_066045097.1) or (WP_066045087.1 and WP_066045094.1 and WP_066045097.1)

21. Glycolate oxidase (GLYCTO4)
   2-Demethylmenaquinone 8 + Glycolate -> 2-Demethylmenaquinol 8 + Glyoxylate  (cytosol)
   Genes: (WP_066045094.1 and WP_066045097.1) or (WP_066045087.1 and WP_066045094.1 and WP_066045097.1)

22. Phosphoglucomutase (PGMT), EC 5.4.2.5
   D-Glucose 1-phosphate <-> D-Glucose 6-phosphate  (cytosol)
   Genes: WP_066045740.1

23. Phosphomannomutase (PMANM), EC 5.4.2.8
   D-Mannose 1-phosphate <-> D-Mannose 6-phosphate  (cytosol)
   Genes: WP_066044439.1

24. UDPglucose 4-epimerase (UDPG4E), EC 5.1.3.2
   UDPglucose <-> UDPgalactose  (cytosol)
   Genes: WP_066044217.1